Cardiolipin Biosynthesis CL(i-15:0/16:0/i-20:0/a-21:0) (PW237865)

Organism: Homo sapiens
Category: Metabolic

Summary:
Cardiolipin (CL) is an important component of the inner mitochondrial membrane where it constitutes about 20% of the total lipid composition. It is essential for the optimal function of numerous enzymes that are involved in mitochondrial energy metabolism (Wikipedia). Cardiolipin biosynthesis occurs mainly in the mitochondria, but there also exists an alternative synthesis route for CDP-diacylglycerol that takes place in the endoplasmic reticulum. This second route may supplement this pathway. All membrane-localized enzymes are coloured dark green in the image. First, dihydroxyacetone phosphate (or glycerone phosphate) from glycolysis is used by the cytosolic enzyme glycerol-3-phosphate dehydrogenase [NAD(+)] to synthesize sn-glycerol 3-phosphate. Second, the mitochondrial outer membrane enzyme glycerol-3-phosphate acyltransferase esterifies an acyl-group to the sn-1 position of sn-glycerol 3-phosphate to form 1-acyl-sn-glycerol 3-phosphate (lysophosphatidic acid or LPA). Third, the enzyme 1-acyl-sn-glycerol-3-phosphate acyltransferase converts LPA into phosphatidic acid (PA or 1,2-diacyl-sn-glycerol 3-phosphate) by esterifying an acyl-group to the sn-2 position of the glycerol backbone. PA is then transferred to the inner mitochondrial membrane to continue cardiolipin synthesis. Fourth, magnesium-dependent phosphatidate cytidylyltransferase catalyzes the conversion of PA into CDP-diacylglycerol. Fifth, CDP-diacylglycerol--glycerol-3-phosphate 3-phosphatidyltransferase synthesizes phosphatidylglycerophosphate (PGP). Sixth, phosphatidylglycerophosphatase and protein-tyrosine phosphatase dephosphorylates PGP to form phosphatidylglycerol (PG). Last, cardiolipin synthase catalyzes the synthesis of cardiolipin by transferring a phosphatidyl group from a second CDP-diacylglycerol to PG. It requires a divalent metal cation cofactor.

Reactions among these elements:
1. Dihydroxyacetone phosphate + NADH => Glycerol 3-phosphate + NAD; catalyst: Glycerol-3-phosphate dehydrogenase [NAD(+)], cytoplasmic (GPD1)
2. Isopentadecanoyl-CoA + Glycerol 3-phosphate => Coenzyme A + LysoPA(i-15:0/0:0); catalyst: Glycerol-3-phosphate acyltransferase

Proteins:
Glycerol-3-phosphate dehydrogenase [NAD(+)], cytoplasmic (GPD1, P21695); 1-Acyl-sn-glycerol-3-phosphate acyltransferase epsilon (AGPAT5, Q9NUQ2); Phosphatidate cytidylyltransferase 2 (CDS2, O95674); CDP-diacylglycerol--glycerol-3-phosphate 3-phosphatidyltransferase, mitochondrial (PGS1, Q32NB8); Phosphatidylglycerophosphatase and protein-tyrosine phosphatase 1 (PTPMT1, Q8WUK0); Cardiolipin synthase (CRLS1, Q9UJA2); Glycerol-3-phosphate acyltransferase

Genes in the diagram:
GPAM

Metabolites:
CDP-DG(i-20:0/a-21:0); Coenzyme A; Cytidine monophosphate; Cytidine triphosphate; Dihydroxyacetone phosphate; Glycerol 3-phosphate; Hydrogen Ion; Isopentadecanoyl-CoA; LysoPA(i-15:0/0:0); NAD; NADH; PA(i-15:0/16:0); PG(16:0/16:0); Phosphate; Pyrophosphate; Water

References:
PMID 16678169, PMID 21173190, PMID 22409430, PMID 18238778, PMID 16460752